One subsystem of R_gnavus (DriesClose/Validation-PaRMMoSaHN), a genome-scale metabolic model of an organism or community that the file does not name: 11 reactions and 7 genes.

- H2O + 2 ATP + L-Glutamine + H2CO3 -> Phosphate + 2 H+ + 2 ADP + L-Glutamate + Carbamoylphosphate in the cytosol. hydrogen-carbonate:L-glutamine amido-ligase (ADP-forming, carbamate-phosphorylating) (EC 6.3.5.5, 2.7.2.9), encoded by BPNJPA_10590 and BPNJPA_10595.
- Carbamoylphosphate + L-Aspartate <-> Phosphate + H+ + N-Carbamoyl-L-aspartate in the cytosol. Carbamoyl-phosphate:L-aspartate carbamoyltransferase (EC 2.1.3.2), encoded by BPNJPA_08480.
- H2O + S-Dihydroorotate <-> H+ + N-Carbamoyl-L-aspartate in the cytosol. (S)-Dihydroorotate amidohydrolase (EC 3.5.2.3), encoded by BPNJPA_00520.
- NH3 + 2 ATP + H2CO3 -> Phosphate + 2 H+ + 2 ADP + Carbamoylphosphate in the cytosol. rxn07456 (EC 6.3.5.5, 2.7.2.9), encoded by BPNJPA_10590 and BPNJPA_10595.
- S-Dihydroorotate + Ubiquinone-8 -> Orotate + Ubiquinol-8 in the cytosol. (S)-dihydroorotate:quinone oxidoreductase (EC 1.3.98.1, 1.3.3.1), no gene assigned.
- PRPP + Orotate -> PPi + H+ + Orotidylic acid in the cytosol. Orotidine-5'-phosphate:diphosphate phospho-alpha-D-ribosyl-transferase (EC 2.4.2.10), encoded by BPNJPA_00470.
- H+ + Orotidylic acid -> CO2 + UMP in the cytosol. orotidine-5'-phosphate carboxy-lyase (UMP-forming) (EC 4.1.1.23), encoded by BPNJPA_00515.
- S-Dihydroorotate + Menaquinone 8 -> Orotate + Menaquinol 8 in the cytosol. dihydroorotic acid (menaquinone-8) (EC 1.3.98.1, 1.3.3.1), encoded by BPNJPA_00505.
- PRPP + 5-FU -> PPi + 5-Fluorouridine monophosphate in the cytosol. 5-fluorouridine monophosphate:diphosphate phospho-alpha-D-ribosyl-transferase (EC 2.4.2.10), encoded by BPNJPA_00470.
- Fumarate + S-Dihydroorotate -> Orotate + Succinate in the cytosol. Fumarate dependent DHORD (EC 1.3.98.1, 1.3.3.1), encoded by BPNJPA_00505.
- O2 + S-Dihydroorotate -> H2O2 + Orotate in the cytosol. Dihydroorotate dehydrogenase (EC 1.3.98.1, 1.3.3.1), encoded by BPNJPA_00505.

Genes: BPNJPA_10590, BPNJPA_10595, BPNJPA_00515, BPNJPA_08480, BPNJPA_00470, BPNJPA_00520, BPNJPA_00505

Subsystem: UMP biosynthesis II